One subsystem of SRR9275541.asm1 (Gibbons-Lab/2021_microbiome_course_data), a genome-scale metabolic model of an organism or community that the file does not name: 4 reactions and 2 genes.
The model file names no subsystems; reactions are grouped by the subsystem or pathway that their identifiers have in BiGG, VMH, KEGG or MetaCyc, so a group may be only a fragment of its pathway.

reaction | equation | compartment | EC | gene rule | PMID
GDP mannose 6 dehydrogenase | GDP-D-mannose + H2O + 2 NAD+ => GDP D mannuronate + 3 H+ + 2 NADH | cytosol | - | k141_185_25 | -
Prealginate biosynthesis from KT2440 | 5 GDP D mannuronate [cytosol] + H2O [cytosol] => 5 GDP [cytosol] + 5 H+ [periplasm] + Prealginate KT2440 beta 1 4 linked copolymers of beta D mannuronic acid 5 units [periplasm] | several | - | - | -
O Acetylation of Alginate  5 units   acetyl coa dependent | 5 Acetyl-CoA [cytosol] + Prealginate KT2440 beta 1 4 linked copolymers of beta D mannuronic acid 5 units [periplasm] => Alginate 5 units of D mannuronate completelly acetylated [periplasm] + 5 CoA [cytosol] | several | - | k141_113_4 | -
Alginate secretion  AlgE dependent | Alginate 5 units of D mannuronate completelly acetylated [periplasm] => Alginate 5 units of D mannuronate completelly acetylated [extracellular space] | several | - | - | -

Genes: k141_113_4, k141_185_25

Subsystem: Alginate biosynthesis